208224.0 (lanl/friendlyNets): Reactions with no subsystem (part 3 of 3)
Organism: Enterobacter kobei
404 reactions and 288 genes.

266. 3-hydroxyacyl-[acyl-carrier-protein] dehydratase (n-C4:0) (rxn07981_c0), EC 4.2.1.58
   (R)-3-Hydroxyacyl-[acyl-carrier protein] <=> H2O + But-2-enoyl-[acyl-carrier protein]  (cytosol)
   Genes: fabA [WP_000227926.1]

267. lactate oxidation (rxn08792_c0), EC 1.1.2.3
   L-Lactate + Ubiquinone-8 => Pyruvate + Ubiquinol-8  (cytosol)
   Genes: WP_023331735.1

268. isopentadecanoyl-Diacylglycerol kinase (rxn10256_c0), EC 2.7.1.107
   1,2-Diisopentadecanoyl-sn-glycerol + ATP <=> 1,2-diisopentadecanoyl-sn-glycerol 3-phosphate + ADP  (cytosol)
   Genes: WP_023336598.1

269. isopentadecanoyl-phosphatidate cytidylyltransferase (rxn10223_c0), EC 2.7.7.41
   CTP + 1,2-diisopentadecanoyl-sn-glycerol 3-phosphate => PPi + H+ + CDP-1,2-diisopentadecanoylglycerol  (cytosol)
   Genes: cdsA [WP_014882632.1]

270. anteisopentadecanoyl-lipoteichoic acid synthesis (n=24), linked, N-acetylglucosamine substituted (rxn10314_c0), EC 2.7.8.-
   Anteisopentadecanoyllipoteichoic acid (n=24), linked, unsubstituted + 24 UDP-N-acetylglucosamine <=> Anteisopentadecanoyllipoteichoic acid (n=24), linked, N-acetyl-D-glucosamine + 24 UDP  (cytosol)
   Genes: WP_014885669.1

271. diacylglycerol kinase (n-C16:0) (rxn08297_c0), EC 2.7.1.107
   1,2-Diacyl-sn-glycerol dihexadecanoyl + ATP => 1,2-dihexadecanoyl-sn-glycerol 3-phosphate + ADP  (cytosol)
   Genes: WP_023336598.1

272. CDP-diacylglycerol synthetase (n-C16:0) (rxn08309_c0), EC 2.7.7.41
   CTP + 1,2-dihexadecanoyl-sn-glycerol 3-phosphate => PPi + H+ + CDP-1,2-dihexadecanoylglycerol  (cytosol)
   Genes: cdsA [WP_014882632.1]

273. CDP-Diacylglycerol pyrophostatase (n-C16:0) (rxn08202_c0), EC 3.6.1.26
   H2O + CDP-1,2-dihexadecanoylglycerol => CMP + H+ + 1,2-dihexadecanoyl-sn-glycerol 3-phosphate  (cytosol)
   Genes: WP_014885712.1

274. 14-methyl-trans-pentadec-2-enoyl-ACP:NAD+ oxidoreductase (A-specific) (rxn05450_c0), EC 1.3.1.0
   14-methyl-trans-pentadec-2-enoyl-ACP + NADH + H+ => 14-methyl-pentadecanoyl-ACP + NAD  (cytosol)
   Genes: fabI [WP_003856831.1]

275. Undecaprenyl-diphospho-N-acetylmuramoyl-(N-acetylglucosamine)- (rxn03406_c0), EC 6.3.1.2
   Undecaprenyl-diphospho-N-acetylmuramoyl-(N-acetylglucosamine)-L-alanyl-D-glutamyl-L-lysyl-D-alanyl-D-alanine + ATP + NH3 => Undecaprenyl-diphospho-N-acetylmuramoyl-(N-acetylglucosamine)-L-alanyl-D-glutaminyl-L-lysyl-D-alanyl-D-alanine + ADP + Phosphate + H+  (cytosol)
   Genes: glnA [WP_008501856.1]

276. 10-methyl-trans-undec-2-enoyl-ACP:NAD+ oxidoreductase (A-specific) (rxn05448_c0), EC 1.3.1.0
   10-methyl-trans-undec-2-enoyl-ACP + NADH + H+ => 10-methyl-undecanoyl-ACP + NAD  (cytosol)
   Genes: fabI [WP_003856831.1]

277. 6-methyl-trans-hept-2-enoyl-ACP:NAD+ oxidoreductase (A-specific) (rxn05446_c0), EC 1.3.1.0
   6-methyl-trans-hept-2-enoyl-ACP + NADH + H+ => 6-methyl-heptanoyl-ACP + NAD  (cytosol)
   Genes: fabI [WP_003856831.1]

278. 11-methyl-3-hydroxy-dodecanoyl-ACP hydro-lyase (rxn05398_c0), EC 4.2.1.0
   11-methyl-3-hydroxy-dodecanoyl-ACP <=> 11-methyl-trans-dodec-2-enoyl-ACP + H2O  (cytosol)
   Genes: fabA [WP_000227926.1] or fabZ [WP_010426706.1]

279. 11-methyl-trans-dodec-2-enoyl-ACP:NAD+ oxidoreductase (A-specific) (rxn05442_c0), EC 1.3.1.0
   NADH + H+ + 11-methyl-trans-dodec-2-enoyl-ACP => 11-methyl-dodecanoyl-ACP + NAD  (cytosol)
   Genes: fabI [WP_003856831.1]

280. 6-methyl-3-hydroxy-octanoyl-ACP hydro-lyase (rxn05365_c0), EC 4.2.1.0
   6-methyl-3-hydroxy-octanoyl-ACP <=> H2O + 6-methyl-trans-oct-2-enoyl-ACP  (cytosol)
   Genes: fabA [WP_000227926.1]

281. 6-methyl-trans-oct-2-enoyl-ACP:NAD+ oxidoreductase (A-specific) (rxn05434_c0), EC 1.3.1.0
   6-methyl-trans-oct-2-enoyl-ACP + NADH + H+ => 6-methyl-octanoyl-ACP + NAD  (cytosol)
   Genes: fabI [WP_003856831.1]

282. RNA transcription (rxn13784_c0)
   => RNA transcription  (cytosol)
   Genes: (rpoB [WP_014882065.1] or rpoC [WP_014882066.1]) and rnpA [WP_014072458.1] and rnc [WP_010434072.1] and rpoD [WP_014885285.1] and LCD42_RS19925 [WP_002919219.1] and (rpoB [WP_014882065.1] or rpoC [WP_014882066.1]) and nusA [WP_014885374.1] and WP_014884675.1

283. 3-hydroxyacyl-[acyl-carrier-protein] dehydratase (n-C12:1) (rxn07976_c0), EC 4.2.1.61
   (R)-3-hydroxy-cis-dodec-5-enoyl-[acyl-carrier protein] <=> trans-3-cis-5-dodecenoyl-[acyl-carrier protein] + H2O  (cytosol)
   Genes: fabA [WP_000227926.1] or fabZ [WP_010426706.1]

284. 3-hydroxyacyl-[acyl-carrier-protein] dehydratase (n-C18:1) (rxn07980_c0), EC 4.2.1.61
   (R)-3-hydroxy-cis-vacc-11-enoyl-[acyl-carrier protein] <=> trans-3-cis-11-vacceoyl-[acyl-carrier protein] + H2O  (cytosol)
   Genes: fabA [WP_000227926.1]

285. GDP-mannose mannosyl hydrolase (rxn08599_c0)
   H2O + GDP-mannose <=> D-Mannose + GDP  (cytosol)
   Genes: LCD42_RS14440 [WP_014884500.1]

286. 14-methyl-3-hydroxy-hexa-decanoyl-ACP hydro-lyase (rxn05381_c0), EC 4.2.1.0
   14-methyl-3-hydroxy-hexa-decanoyl-ACP <=> 14-methyl-trans-hexa-dec-2-enoyl-ACP + H2O  (cytosol)
   Genes: fabA [WP_000227926.1] or fabZ [WP_010426706.1]

287. 14-methyl-trans-hexa-dec-2-enoyl-ACP:NAD+ oxidoreductase (A-specific) (rxn05438_c0), EC 1.3.1.0
   NADH + H+ + 14-methyl-trans-hexa-dec-2-enoyl-ACP => 14-methyl-hexa-decanoyl-ACP + NAD  (cytosol)
   Genes: fabI [WP_003856831.1]

288. Acetyl-CoA:maltose O-acetyltransferase (rxn01133_c0), EC 2.3.1.79
   Acetyl-CoA + Maltose => Acetyl-maltose + CoA  (cytosol)
   Genes: maa [WP_014882801.1]

289. aminopeptidase (rxn12643_c0), EC 3.4.13.18
   Ala-Leu + H2O => L-Alanine + L-Leucine  (cytosol)
   Genes: WP_023337592.1 or pepA [WP_014885403.1] or WP_014882202.1 or WP_023336973.1 or WP_014882202.1 or WP_023336973.1 or WP_014884824.1 or WP_014883236.1 or map [WP_014882626.1]

290. 15-methyl-3-hydroxy-hexa-decanoyl-ACP hydro-lyase (rxn05406_c0), EC 4.2.1.0
   15-methyl-3-hydroxy-hexa-decanoyl-ACP <=> H2O + 15-methyl-trans-hexa-dec-2-enoyl-ACP  (cytosol)
   Genes: fabA [WP_000227926.1] or fabZ [WP_010426706.1]

291. 15-methyl-trans-hexa-dec-2-enoyl-ACP:NAD+ oxidoreductase (A-specific) (rxn05444_c0), EC 1.3.1.0
   15-methyl-trans-hexa-dec-2-enoyl-ACP + NADH + H+ => 15-methyl-hexa-decanoyl-ACP + NAD  (cytosol)
   Genes: fabI [WP_003856831.1]

292. FACOAL170(anteiso) (rxn05251_c0), EC 6.2.1.3
   fa12 + ATP + CoA => fa12coa + PPi + AMP  (cytosol)
   Genes: fadD [WP_014884268.1]

293. Protein biosynthesis (rxn13782_c0)
   => Protein biosynthesis  (cytosol)
   Genes: rplY [WP_014884594.1] or rplK [WP_008503452.1] or rplL [WP_014882064.1] or (WP_023337625.1 and lysS [WP_014885130.1] and WP_038421084.1 and WP_032666329.1 and rpsR [WP_000135199.1] and cysS [WP_014882837.1] and rplJ [WP_004097644.1] and rplB [WP_000301859.1] and rpmA [WP_004385076.1] and rpmD [WP_003863301.1] and rplR [WP_003863297.1] and rpsB [WP_003856207.1] and rpsU [WP_001144069.1] and rpsN [WP_003863291.1] and rplT [WP_000124850.1] and thrS [WP_014883490.1] and rpsM [WP_003863308.1] and rpsI [WP_003860436.1] and aspS [WP_014884322.1] and rplP [WP_002919759.1] and rpmF [WP_003857964.1] and rpmI [WP_001124225.1] and rpsS [WP_001138117.1] and rpsJ [WP_001181005.1] and rplM [WP_003860434.1] and rplC [WP_003863274.1] and LCD42_RS19500 [WP_014885405.1] and tyrS [WP_014883572.1] and WP_014884330.1 and rplN [WP_002919748.1] and rpmH [WP_000831330.1] and rplI [WP_006810372.1] and (WP_023337905.1 or WP_014882372.1) and rplW [WP_000617546.1] and rplE [WP_001096206.1] and WP_023339009.1 and rplO [WP_014885468.1] and rplS [WP_002914145.1] and rplD [WP_000424395.1] and WP_023336917.1 and rpmG [WP_003024094.1] and WP_014884976.1 and rpsC [WP_000529945.1] and WP_023331437.1 and rpsT [WP_003856458.1] and rpsQ [WP_008503489.1] and rpsP [WP_003863133.1] and rplA [WP_013095000.1] and rplF [WP_003863296.1] and WP_003860141.1 and asnS [WP_014883234.1] and rpsH [WP_006178918.1] and rpsF [WP_014068637.1] and (ykgO [WP_003859006.1] or rpmJ [WP_000868187.1]) and rpsG [WP_003861706.1] and pheT [WP_014883491.1] and rpsO [WP_003861789.1] and rpsE [WP_003863299.1] and rplQ [WP_001216368.1] and rpsD [WP_003863314.1] and WP_023337577.1 and (LCD42_RS05035 [WP_010428154.1] or WP_038421326.1) and rpmB [WP_002436699.1] and rpsL [WP_000246815.1] and pheS [WP_010426091.1] and rpsK [WP_003863312.1] and rplV [WP_002919773.1] and serS [WP_023332538.1] and rpmC [WP_003863282.1] and rplU [WP_003025032.1] and rplX [WP_003863287.1]) or WP_023336778.1

294. fatty-acid-CoA thioesterase (tetradecenoate) (rxn08442_c0)
   Tetradecenoyl-CoA + H2O => CoA + 2 H+ + tetradecenoate  (cytosol)
   Genes: tesB [WP_014882788.1]

295. 3-hydroxyacyl-[acyl-carrier-protein] dehydratase (n-C16:1) (rxn07978_c0), EC 4.2.1.61
   (R)-3-hydroxy-cis-palm-9-eoyl-[acyl-carrier protein] <=> trans-3-cis-9-palmitoleoyl-[acyl-carrier protein] + H2O  (cytosol)
   Genes: fabA [WP_000227926.1]

296. polyphosphate kinase (rxn09176_c0), EC 2.7.4.1
   ATP + Phosphate <=> ADP + PPi  (cytosol)
   Genes: ppk1 [WP_014884780.1]

297. dTDP-6-deoxy-L-mannose:NADP+ 4-oxidoreductase (rxn03269_c0), EC 1.1.1.133
   GDP-L-rhamnose + NADP <=> GDP-4-oxo-L-rhamnose + NADPH + H+  (cytosol)
   Genes: WP_014884478.1

298. isohexadecanoyl-Diacylglycerol kinase (rxn10258_c0), EC 2.7.1.107
   1,2-Diisohexadecanoyl-sn-glycerol + ATP => ADP + 1,2-diisohexadecanoyl-sn-glycerol 3-phosphate  (cytosol)
   Genes: WP_023336598.1

299. isohexadecanoyl-phosphatidate cytidylyltransferase (rxn10225_c0), EC 2.7.7.41
   1,2-diisohexadecanoyl-sn-glycerol 3-phosphate + CTP => PPi + H+ + CDP-1,2-diisohexadecanoylglycerol  (cytosol)
   Genes: cdsA [WP_014882632.1]

300. Lysophospholipase L2 (2-acylglycerophosphoglycerol, n-C14:1) (rxn08847_c0), EC 3.1.1.5
   2-Acyl-sn-glycero-3-phosphoglycerol tetradec-7-enoyl + H2O => H+ + Glycerophosphoglycerol + tetradecenoate  (cytosol)
   Genes: WP_014885638.1

301. iron (III) dicitrate transport via ABC system (rxn05557_c0)
   2 Citrate [extracellular space] + H2O [cytosol] + ATP [cytosol] + fe3 [extracellular space] => 2 Citrate [cytosol] + ADP [cytosol] + Phosphate [cytosol] + H+ [cytosol] + fe3 [cytosol]
   Genes: WP_004118246.1 or WP_007898890.1 or WP_004152282.1

302. diacylglycerol kinase (n-C18:0) (rxn08299_c0), EC 2.7.1.107
   1,2-Diacyl-sn-glycerol dioctadecanoyl + ATP => ADP + 1,2-dioctadecanoyl-sn-glycerol 3-phosphate  (cytosol)
   Genes: WP_023336598.1

303. CDP-diacylglycerol synthetase (n-C18:0) (rxn08311_c0), EC 2.7.7.41
   CTP + 1,2-dioctadecanoyl-sn-glycerol 3-phosphate => CDP-1,2-dioctadecanoylglycerol + PPi + H+  (cytosol)
   Genes: cdsA [WP_014882632.1]

304. CDP-Diacylglycerol pyrophostatase (n-C18:0) (rxn08204_c0), EC 3.6.1.26
   H2O + CDP-1,2-dioctadecanoylglycerol => CMP + H+ + 1,2-dioctadecanoyl-sn-glycerol 3-phosphate  (cytosol)
   Genes: WP_014885712.1

305. NADH:hydrogen-peroxide oxidoreductase (rxn00066_c0), EC 1.11.1.1
   NADH + H2O2 + H+ => 2 H2O + NAD  (cytosol)
   Genes: WP_023336909.1 or ahpC [WP_014882974.1]

306. FMNH2-dependent monooxygenase (butanesulfonate) (rxn08470_c0), EC 1.14.14.5
   butanesulfonate + O2 + FMNH2 => Butanal + H2O + FMN + H+ + Sulfite  (cytosol)
   Genes: WP_193130579.1

307. 1-Deoxy-D-xylulose kinase (rxn08380_c0), EC 2.7.1.-
   1-Deoxy-D-xylulose + ATP => ADP + H+ + 1-deoxy-D-xylulose5-phosphate  (cytosol)
   Genes: WP_023336567.1

308. 3-Phospho-D-glyceroyl phosphate phosphohydrolase (rxn01103_c0), EC 3.6.1.7
   H2O + 1,3-Bisphospho-D-glycerate => Phosphate + H+ + 3-Phosphoglycerate  (cytosol)
   Genes: WP_023337690.1 or WP_014883263.1

309. Arbutin 6-phosphate glucohydrolase (rxn08025_c0), EC 3.2.1.86
   H2O + Arbutin-6P <=> D-glucose-6-phosphate + Quinol  (cytosol)
   Genes: WP_014884777.1 or WP_038421024.1 or WP_023336963.1 or WP_014884998.1 or WP_023336505.1

310. 13-methyl-3-hydroxy-tetra-decanoyl-ACP hydro-lyase (rxn05402_c0), EC 4.2.1.0
   13-methyl-3-hydroxy-tetra-decanoyl-ACP <=> H2O + 13-methyl-trans-tetra-dec-2-enoyl-ACP  (cytosol)
   Genes: fabA [WP_000227926.1]

311. 13-methyl-trans-tetra-dec-2-enoyl-ACP:NAD+ oxidoreductase (A-specific) (rxn05443_c0), EC 1.3.1.0
   13-methyl-trans-tetra-dec-2-enoyl-ACP + NADH + H+ => 13-methyl-tetra-decanoyl-ACP + NAD  (cytosol)
   Genes: fabI [WP_003856831.1]

312. 6-phospho-beta-glucosidase (rxn09992_c0)
   H2O + Salicin-6P => D-glucose-6-phosphate + Saligenin  (cytosol)
   Genes: WP_014884777.1 or WP_038421024.1 or WP_023336963.1 or WP_014884998.1 or WP_023336505.1

313. isoheptadecanoyl-Diacylglycerol kinase (rxn10253_c0), EC 2.7.1.107
   1,2-Diisoheptadecanoyl-sn-glycerol + ATP <=> 1,2-diisoheptadecanoyl-sn-glycerol 3-phosphate + ADP  (cytosol)
   Genes: WP_023336598.1

314. isoheptadecanoyl-phosphatidate cytidylyltransferase (rxn10220_c0), EC 2.7.7.41
   CTP + 1,2-diisoheptadecanoyl-sn-glycerol 3-phosphate => PPi + H+ + CDP-1,2-diisoheptadecanoylglycerol  (cytosol)
   Genes: cdsA [WP_014882632.1]

315. 3-hydroxyacyl-[acyl-carrier-protein] dehydratase (n-C18:0) (rxn07979_c0), EC 4.2.1.61
   R-3-Hydroxyoctadecanoyl-acyl-carrierprotein- <=> trans-octadec-2-enoyl-[acyl-carrier protein] + H2O  (cytosol)
   Genes: fabZ [WP_010426706.1]

316. enoyl-[acyl-carrier-protein] reductase (NADH) (n-C18:0) (rxn08396_c0), EC 1.3.1.9
   NADH + H+ + trans-octadec-2-enoyl-[acyl-carrier protein] <=> NAD + Octadecanoyl-ACP  (cytosol)
   Genes: fabI [WP_003856831.1]

317. 10-methyl-3-hydroxy-dodecanoyl-ACP hydro-lyase (rxn05373_c0), EC 4.2.1.0
   10-methyl-3-hydroxy-dodecanoyl-ACP <=> 10-methyl-trans-dodec-2-enoyl-ACP + H2O  (cytosol)
   Genes: fabZ [WP_010426706.1] or fabA [WP_000227926.1]

318. 10-methyl-trans-dodec-2-enoyl-ACP:NAD+ oxidoreductase (A-specific) (rxn05436_c0), EC 1.3.1.0
   NADH + H+ + 10-methyl-trans-dodec-2-enoyl-ACP => 10-methyl-dodecanoyl-ACP + NAD  (cytosol)
   Genes: fabI [WP_003856831.1]

319. 3-Oxooctodecanoyl-ACP:malonyl-[acyl-carrier-protein] C-acyltransferase (decarboxylating) (rxn05460_c0), EC 2.3.1.0
   hexadecanoyl-acp + Malonyl-acyl-carrierprotein- => CO2 + ACP + 3-Oxooctodecanoyl-ACP  (cytosol)
   Genes: fabB [WP_014884674.1] or WP_023337501.1 or fabF [WP_014883379.1]

320. 3-Hydroxyoctodecanoyl-ACP:NADP+ oxidoreductase (rxn05461_c0), EC 1.1.1.0
   3-Oxooctodecanoyl-ACP + NADPH + H+ <=> 3-Hydroxyoctodecanoyl-ACP + NADP  (cytosol)
   Genes: fabG [WP_008500795.1]

321. trans-Octodec-2-enoyl-ACP hydro-lyase (rxn05462_c0), EC 4.2.1.0
   3-Hydroxyoctodecanoyl-ACP <=> trans-Octodec-2-enoyl-ACP + H2O  (cytosol)
   Genes: fabZ [WP_010426706.1]

322. isopentadecanoyl-lipoteichoic acid synthesis (n=24), linked, N-acetylglucosamine substituted (rxn10313_c0), EC 2.7.8.-
   24 UDP-N-acetylglucosamine + Isopentadecanoyllipoteichoic acid (n=24), linked, unsubstituted <=> Isopentadecanoyllipoteichoic acid (n=24), linked, N-acetyl-D-glucosamine + 24 UDP  (cytosol)
   Genes: WP_014885669.1

323. nitric oxide, NAD(P)H2:oxygen oxidoreductase (rxn03990_c0), EC 1.14.12.17
   NADH + 2 O2 + 2 NO => 2 Nitrate + NAD + H+  (cytosol)
   Genes: WP_014884831.1

324. anteisopentadecanoyl-Diacylglycerol kinase (rxn10257_c0), EC 2.7.1.107
   1,2-Dianteisopentadecanoyl-sn-glycerol + ATP <=> ADP + 1,2-dianteisopentadecanoyl-sn-glycerol 3-phosphate  (cytosol)
   Genes: WP_023336598.1

325. anteisopentadecanoyl-phosphatidate cytidylyltransferase (rxn10224_c0), EC 2.7.7.41
   1,2-dianteisopentadecanoyl-sn-glycerol 3-phosphate + CTP => PPi + H+ + CDP-1,2-dianteisopentadecanoylglycerol  (cytosol)
   Genes: cdsA [WP_014882632.1]

326. FMN-dependent monooxygenase (taurine) (rxn05737_c0), EC 1.14.14.5
   O2 + Taurine + FMNH2 => H2O + FMN + H+ + Sulfite + Aminoacetaldehyde  (cytosol)
   Genes: WP_193130579.1

327. aldehyde dehydrogenase (aminoacetaldehyde, NAD) (rxn05735_c0)
   Aminoacetaldehyde + H2O + NAD => NADH + Glycine + 2 H+  (cytosol)
   Genes: WP_014882024.1 or WP_023337741.1 or WP_014882394.1

328. 9-methyl-3-hydroxy-decanoyl-ACP hydro-lyase (rxn05394_c0), EC 4.2.1.0
   9-methyl-3-hydroxy-decanoyl-ACP <=> 9-methyl-trans-dec-2-enoyl-ACP + H2O  (cytosol)
   Genes: fabA [WP_000227926.1]

329. 9-methyl-trans-dec-2-enoyl-ACP:NAD+ oxidoreductase (A-specific) (rxn05441_c0), EC 1.3.1.0
   NADH + H+ + 9-methyl-trans-dec-2-enoyl-ACP => 9-methyl-decanoyl-ACP + NAD  (cytosol)
   Genes: fabI [WP_003856831.1]

330. Lysophospholipase L2 (2-acylglycerophosphoethanolamine, n-C14:1) (rxn08840_c0), EC 3.1.1.5
   H2O + 2-Acyl-sn-glycero-3-phosphoethanolamine tetradec-7-enoyl => H+ + Glycerophosphoethanolamine + tetradecenoate  (cytosol)
   Genes: WP_014885638.1

331. ATP:5-dehydro-2-deoxy-D-gluconate 6-phosphotransferase (rxn03932_c0)
   ATP + DKH => ADP + H+ + DKHP  (cytosol)
   Genes: WP_023337601.1

332. FACOAL140(ISO) (rxn05247_c0), EC 6.2.1.3
   fa1 + ATP + CoA => PPi + AMP + fa1coa  (cytosol)
   Genes: fadD [WP_014884268.1]

333. murein D,D-endopeptidase (murein3px4p) (periplasm) (rxn08896_c0)
   two disacharide linked murein units, tripeptide crosslinked tetrapeptide (A2pm->D-ala) (middle of chain) + H2O <=> two linked disacharide tetrapeptide and tripeptide murein units (uncrosslinked, middle of chain)  (cytosol)
   Genes: pbpG [WP_014884552.1]

334. malonate carboxy-lyase (biotin-independent/biotin-dependent) (rxn12206_c0), EC 4.1.1.88, 4.1.1.89
   Malonate + H+ => CO2 + Acetate  (cytosol)
   Genes: WP_038421007.1 or LCD42_RS20240 [WP_014885503.1] or mdcC [WP_014885504.1] or WP_032645410.1

335. FMNH2-dependent monooxygenase (ethanesulfonate) (rxn08469_c0)
   O2 + FMNH2 + ethanesulfonate => H2O + FMN + H+ + Acetaldehyde + Sulfite  (cytosol)
   Genes: WP_193130579.1

336. nitric oxide, NADPH2:oxygen oxidoreductase (rxn03991_c0), EC 1.14.12.17
   NADPH + 2 O2 + 2 NO => NADP + H+ + 2 Nitrate  (cytosol)
   Genes: WP_014884831.1

337. PPTT (rxn03892_c0), EC 2.5.1.-, 2.5.1.33
   Isopentenyldiphosphate + pendp => PPi + H+ + all-trans-Hexaprenyl diphosphate  (cytosol)
   Genes: WP_014885383.1

338. trans-hexaprenyltranstransferase (rxn03891_c0), EC 2.5.1.-, 2.5.1.30
   Isopentenyldiphosphate + all-trans-Hexaprenyl diphosphate => all-trans-Heptaprenyl diphosphate + PPi + H+  (cytosol)
   Genes: WP_014885383.1

339. 4-methyl-trans-pent-2-enoyl-ACP:NAD+ oxidoreductase (A-specific) (rxn05445_c0), EC 1.3.1.0
   4-methyl-trans-pent-2-enoyl-ACP + NADH + H+ => 4-methyl-pentanoyl-ACP + NAD  (cytosol)
   Genes: fabI [WP_003856831.1]

340. 12-methyl-trans-tridec-2-enoyl-ACP:NAD+ oxidoreductase (A-specific) (rxn05449_c0), EC 1.3.1.0
   12-methyl-trans-tridec-2-enoyl-ACP + NADH + H+ => 12-methyl-tridecanoyl-ACP + NAD  (cytosol)
   Genes: fabI [WP_003856831.1]

341. FACOAL170(ISO) (rxn05252_c0), EC 6.2.1.3
   fa11 + ATP + CoA => PPi + AMP + fa11coa  (cytosol)
   Genes: fadD [WP_014884268.1]

342. Lysophospholipase L1 (2-acylglycerophosphoethanolamine, n-C18:0) (periplasm) (rxn08808_c0), EC 3.1.1.5
   H2O + H+ + L-2-Lysophosphatidylethanolamine => Glycerophosphoethanolamine + ocdca  (cytosol)
   Genes: WP_014885638.1

343. 4-methyl-3-hydroxy-hexanoyl-ACP hydro-lyase (rxn05361_c0), EC 4.2.1.0
   4-methyl-3-hydroxy-hexanoyl-ACP <=> 4-methyl-trans-hex-2-enoyl-ACP + H2O  (cytosol)
   Genes: fabA [WP_000227926.1] or fabZ [WP_010426706.1]

344. 4-methyl-trans-hex-2-enoyl-ACP:NAD+ oxidoreductase (A-specific) (rxn05433_c0), EC 1.3.1.0
   NADH + H+ + 4-methyl-trans-hex-2-enoyl-ACP => 4-methyl-hexanoyl-ACP + NAD  (cytosol)
   Genes: fabI [WP_003856831.1]

345. Biotin sulfoxide reductase (rxn08178_c0)
   d-biotin d-sulfoxide + NADH + H+ <=> H2O + NAD + BIOT  (cytosol)
   Genes: WP_045307499.1 or WP_045307499.1 or WP_045307499.1

346. stearoyl-lipoteichoic acid synthesis (n=24), linked, N-acetylglucosamine substituted (rxn10309_c0), EC 2.7.8.-
   Stearoyllipoteichoic acid (n=24), linked, unsubstituted + 24 UDP-N-acetylglucosamine <=> Stearoyllipoteichoic acid (n=24), linked, N-acetyl-D-glucosamine + 24 UDP  (cytosol)
   Genes: WP_014885669.1

347. FACOAL150(ISO) (rxn05249_c0), EC 6.2.1.3
   fa3 + ATP + CoA => PPi + AMP + fa3coa  (cytosol)
   Genes: fadD [WP_014884268.1]

348. 3-Hydroxy-2-methylpropanoate:NAD+ oxidoreductase (rxn01480_c0), EC 1.1.1.31
   3-Hydroxyisobutyrate + NAD <=> 3-Oxo-2-methylpropanoate + NADH + H+  (cytosol)
   Genes: WP_038421322.1 or WP_023337570.1

349. Dihydrolipoamide:NAD+ oxidoreductase (rxn01241_c0), EC 1.8.1.4
   NAD + Dihydrolipoamide <=> NADH + H+ + Lipoamide  (cytosol)
   Genes: WP_014882568.1 or WP_007896426.1 or WP_014882568.1

350. isohexadecanoyl-lipoteichoic acid synthesis (n=24), linked, N-acetylglucosamine substituted (rxn10315_c0), EC 2.7.8.-
   24 UDP-N-acetylglucosamine + Isohexadecanoyllipoteichoic acid (n=24), linked, unsubstituted <=> Isohexadecanoyllipoteichoic acid (n=24), linked, N-acetyl-D-glucosamine + 24 UDP  (cytosol)
   Genes: WP_014885669.1

351. Lysophospholipase L2 (2-acylglycerophosphotidate, n-C14:1) (rxn08819_c0), EC 3.1.1.5
   2-tetradec-7-enoyl-sn-glycerol 3-phosphate + H2O => 2 H+ + Glycerol-3-phosphate + tetradecenoate  (cytosol)
   Genes: WP_014885638.1

352. murein D,D-endopeptidase (murein4px4px4p) (periplasm) (rxn08898_c0)
   three disacharide linked murein units (tetrapeptide crosslinked tetrapeptide (A2pm->D-ala) & tetrapeptide corsslinked tetrapeptide (A2pm->D-ala)) (middle of chain) + H2O <=> three disacharide linked murein units (tetrapeptide crosslinked tetrapeptide (A2pm->D-ala), one uncrosslinked tetrapaptide) (middle of chain)  (cytosol)
   Genes: dacB [WP_014885378.1] or WP_014884461.1 or WP_014883140.1 or dacA [WP_014882991.1]

353. murein D,D-endopeptidase (murein5px4p) (periplasm) (rxn08897_c0)
   two disacharide linked murein units, pentapeptide crosslinked tetrapeptide (A2pm->D-ala) (middle of chain) + H2O <=> two linked disacharide pentapeptide and tetrapeptide murein units (uncrosslinked, middle of chain)  (cytosol)
   Genes: pbpG [WP_014884552.1]

354. diacylglycerol kinase (n-C12:0) (rxn08294_c0), EC 2.7.1.107
   1,2-Diacyl-sn-glycerol didodecanoyl + ATP => ADP + 1,2-didodecanoyl-sn-glycerol 3-phosphate  (cytosol)
   Genes: WP_023336598.1

355. CDP-diacylglycerol synthetase (n-C12:0) (rxn08306_c0), EC 2.7.7.41
   1,2-didodecanoyl-sn-glycerol 3-phosphate + CTP => CDP-1,2-didodecanoylglycerol + PPi + H+  (cytosol)
   Genes: cdsA [WP_014882632.1]

356. CDP-Diacylglycerol pyrophostatase (n-C12:0) (rxn08199_c0), EC 3.6.1.26
   H2O + CDP-1,2-didodecanoylglycerol => CMP + H+ + 1,2-didodecanoyl-sn-glycerol 3-phosphate  (cytosol)
   Genes: WP_014885712.1

357. FMNH2-dependent monooxygenase (rxn08467_c0), EC 1.14.14.5
   O2 + FMNH2 + Isethionate => H2O + FMN + H+ + Sulfite + Glycolaldehyde  (cytosol)
   Genes: WP_193130579.1

358. GLYCOLALD-DEHYDROG-RXN (rxn30685_c0)
   NAD + Glycolaldehyde => NADH + Glycolate  (cytosol)

359. nucleoside-triphosphatase (XTP) (rxn09012_c0), EC 3.6.1.-, 3.6.1.15
   H2O + XTP => XDP + Phosphate + H+  (cytosol)
   Genes: WP_014882473.1

360. Gp4G hydrolase (rxn08667_c0)
   GppppG + H2O <=> 2 GDP  (cytosol)
   Genes: apaH [WP_014882504.1]

361. 6-phospho-beta-D-glucosyl-(1->4)-D-glucose 6-phosphoglucohydrolase (rxn00608_c0), EC 3.2.1.86
   cellobiose 6-phoshate + H2O => D-Glucose + D-glucose-6-phosphate  (cytosol)
   Genes: WP_014884777.1 or WP_038421024.1 or WP_023336963.1 or WP_014884998.1 or WP_023336505.1

362. 8-methyl-trans-non-2-enoyl-ACP:NAD+ oxidoreductase (A-specific) (rxn05447_c0), EC 1.3.1.0
   8-methyl-trans-non-2-enoyl-ACP + NADH + H+ => 8-methyl-nonanoyl-ACP + NAD  (cytosol)
   Genes: fabI [WP_003856831.1]

363. Undecaprenyl-diphospho-N-acetylmuramoyl-(N-acetylglucosamine)- (rxn03409_c0), EC 6.3.1.2
   ATP + NH3 + Undecaprenyl-diphospho-N-acetylmuramoyl--N-acetylglucosamine-L-ala-D-glu-meso-2-6-diaminopimeloyl-D-ala-D-ala => Undecaprenyl-diphospho-N-acetylmuramoyl-(N-acetylglucosamine)-L-alanyl-D-glutaminyl-meso-2,6-diaminopimeloyl-D-alanyl-D-alanine + ADP + Phosphate + H+  (cytosol)
   Genes: glnA [WP_008501856.1]

364. 3-hydroxyacyl-[acyl-carrier-protein] dehydratase (n-C14:1) (rxn07977_c0), EC 4.2.1.61
   (R)-3-hydroxy-cis-myristol-7-eoyl-[acyl-carrier protein] <=> trans-3-cis-7-myristoleoyl-[acyl-carrier protein] + H2O  (cytosol)
   Genes: fabA [WP_000227926.1] or fabZ [WP_010426706.1]

365. Acetamide amidohydrolase (rxn00231_c0), EC 3.5.1.4
   Acetamide + H2O => NH3 + Acetate  (cytosol)
   Genes: WP_014882987.1 or LCD42_RS04210 [WP_014882669.1]

366. myristoyl-lipoteichoic acid synthesis (n=24), linked, N-acetylglucosamine substituted (rxn10308_c0), EC 2.7.8.-
   24 UDP-N-acetylglucosamine + Myristoyllipoteichoic acid (n=24), linked, unsubstituted <=> Myristoyllipoteichoic acid (n=24), linked, N-acetyl-D-glucosamine + 24 UDP  (cytosol)
   Genes: WP_014885669.1

367. protein-dithiol:NADP+ oxidoreductase (rxn06526_c0), EC 1.8.1.8
   Protein dithiol + NADP <=> Protein disulfide + NADPH + H+  (cytosol)
   Genes: WP_014882196.1

368. 4-amino-2-methyl-5-phosphomethylpyrimidine synthetase (rxn08131_c0)
   H2O + NAD + AIR <=> NADH + 2 Formate + 4 H+ + 4-Amino-5-phosphomethyl-2-methylpyrimidine  (cytosol)
   Genes: WP_023336586.1

369. isotetradecanoyl-Diacylglycerol kinase (rxn10255_c0), EC 2.7.1.107
   1,2-Diisotetradecanoyl-sn-glycerol + ATP <=> ADP + 1,2-diisotetradecanoyl-sn-glycerol 3-phosphate  (cytosol)
   Genes: WP_023336598.1

370. isotetradecanoyl-phosphatidate cytidylyltransferase (rxn10222_c0), EC 2.7.7.41
   1,2-diisotetradecanoyl-sn-glycerol 3-phosphate + CTP => PPi + H+ + CDP-1,2-diisotetradecanoylglycerol  (cytosol)
   Genes: cdsA [WP_014882632.1]

371. isotetradecanoyl-lipoteichoic acid synthesis (n=24), linked, N-acetylglucosamine substituted (rxn10312_c0), EC 2.7.8.-
   24 UDP-N-acetylglucosamine + Isotetradecanoyllipoteichoic acid (n=24), linked, unsubstituted <=> Isotetradecanoyllipoteichoic acid (n=24), linked, N-acetyl-D-glucosamine + 24 UDP  (cytosol)
   Genes: WP_014885669.1

372. polyphosphate kinase (rxn00104_c0), EC 2.7.4.1
   ATP + PPi + H+ <=> ADP + Triphosphate  (cytosol)
   Genes: ppk1 [WP_014884780.1]

373. Triphosphate phosphohydrolase (rxn00106_c0), EC 3.6.1.1, 3.6.1.25
   H2O + Triphosphate => Phosphate + PPi + 2 H+  (cytosol)
   Genes: WP_023337814.1

374. adenylate kinase (Inorganic triphosphate) (rxn10052_c0)
   AMP + Triphosphate <=> ADP + PPi  (cytosol)
   Genes: adk [WP_006809841.1]

375. rxn42230_c0, EC 2.5.1.17
   Reduced-Flavoproteins + 2 Cbi(II) + 2 ATP <=> Oxidized-Flavoproteins + 3 H+ + 2 Triphosphate + 2 Adenosyl cobinamide  (cytosol)
   Genes: WP_004210508.1 or WP_023337380.1

376. Nucleoside triphosphate pyrophosphorylase (dttp) (rxn09014_c0), EC 3.6.1.-
   H2O + TTP => PPi + 2 H+ + dTMP  (cytosol)
   Genes: WP_014885047.1

377. diacylglycerol kinase (n-C14:0) (rxn08295_c0), EC 2.7.1.107
   1,2-Diacyl-sn-glycerol ditetradecanoyl + ATP => ADP + 1,2-ditetradecanoyl-sn-glycerol 3-phosphate  (cytosol)
   Genes: WP_023336598.1

378. (S)-2-Aceto-2-hydroxybutanoate pyruvate-lyase (carboxylating) (rxn03194_c0), EC 2.2.1.6
   2-Oxobutyrate + 2-Hydroxyethyl-ThPP <=> TPP + 2-Aceto-2-hydroxybutanoate  (cytosol)
   Genes: (ilvN [WP_014882536.1] or ilvN [WP_010426528.1] or ilvM [WP_003860184.1]) and (WP_014881930.1 or WP_014882535.1 or WP_014885678.1)

379. 4-(phosphonooxy)threonine:NAD oxidoreductase (rxn11663_c0), EC 1.1.1.262
   NAD + 4-(Phosphonooxy)-threonine => NADH + CO2 + 3-Amino-2-oxopropyl phosphate  (cytosol)
   Genes: WP_014882506.1

380. diacylglycerol kinase (n-C16:1) (rxn08298_c0), EC 2.7.1.107
   1,2-Diacyl-sn-glycerol dihexadec-9-enoyl + ATP => ADP + 1,2-dihexadec-9-enoyl-sn-glycerol 3-phosphate  (cytosol)
   Genes: WP_023336598.1

381. CDP-diacylglycerol synthetase (n-C16:1) (rxn08310_c0), EC 2.7.7.41
   CTP + 1,2-dihexadec-9-enoyl-sn-glycerol 3-phosphate => PPi + H+ + CDP-1,2-dihexadec-9-enoylglycerol  (cytosol)
   Genes: cdsA [WP_014882632.1]

382. CDP-Diacylglycerol pyrophostatase (n-C16:1) (rxn08203_c0), EC 3.6.1.26
   H2O + CDP-1,2-dihexadec-9-enoylglycerol => 1,2-dihexadec-9-enoyl-sn-glycerol 3-phosphate + CMP + H+  (cytosol)
   Genes: WP_014885712.1

383. 4-amino-4-deoxy-alpha-L-arabinopyranosyl ditrans,octacis-undecaprenyl phosphate:lipid IVA 4-amino-4-deoxy-beta-L-arabinopyranosyltransferase (rxn16615_c0), EC 2.4.2.43
   Undecaprenyl phosphate alpha-L-Ara4N + Lipid IV(A) <=> (2Z,6Z,10Z,14Z,18Z,22Z,26Z,30Z,34E,38E)-3,7,11,15,19,23,27,31,35,39,43-undecamethyltetratetraconta-2,6,10,14,18,22,26,30,34,38,42-undecaen-1-yl phosphate + Lipid IIA  (cytosol)
   Genes: WP_014885568.1

384. enterochelin synthase (rxn13827_c0)
   3 (2,3-Dihydroxybenzoyl)adenylate + 3 (L-Seryl)adenylate <=> 6 AMP + 9 H+ + Enterobactin  (cytosol)
   Genes: WP_023336885.1

385. rxn04132 (rxn04132_c0)
   H2O + 5-Hydroxyisourate => CO2 + H+ + (R)-Allantoin  (cytosol)

386. rxn04133 (rxn04133_c0)
   H2O + 5-Hydroxyisourate => CO2 + H+ + Allantoin  (cytosol)

387. enterobactin Fe(III) binding (spontaneous) (rxn08502_e0)
   Enterobactin + fe3 => Fe-enterochlin  (extracellular space)

388. LPS heptose kinase I (LPS core synthesis) (rxn08708_c0)
   ATP + heptosyl-heptosyl-kdo2-lipidA => ADP + 4 H+ + phospho-heptosyl-heptosyl-kdo2-lipidA  (cytosol)

389. heptosyltransferase III (LPS core synthesis) (rxn08712_c0)
   phospho-heptosyl-heptosyl-kdo2-lipidA + ADP-L-glycero-D-manno-heptose <=> heptosyl-phospho-heptosyl-heptosyl-kdo2-lipidA + ADP  (cytosol)
   Genes: WP_023331724.1

390. LPS heptose kinase II (LPS core synthesis) (rxn08709_c0)
   ATP + heptosyl-phospho-heptosyl-heptosyl-kdo2-lipidA => phospho-heptosyl-phospho-heptosyl-heptosyl-kdo2-lipidA + ADP + H+  (cytosol)

391. 3-deoxy-D-manno-octulosonic acid transferase III (LPS core biosynthesis) (rxn08954_c0)
   CMP-KDO + phospho-heptosyl-phospho-heptosyl-heptosyl-kdo2-lipidA => CMP + H+ + kdo-phospho-heptosyl-phospho-heptosyl-heptosyl-kdo2-lipidA  (cytosol)

392. riboflavin synthase alpha chain (rxn11279_c0)
   5-Amino-6--5-phosphoribitylaminouracil + 4--1-D-Ribitylamino-5-aminouracil => Phosphate + 2 6-7-Dimethyl-8--1-D-ribityllumazine  (cytosol)

393. 3-oxoacyl-[acyl-carrier-protein] reductase (rxn12944_c0)
   NADPH + H+ + 3-oxohexadecanoyl-acp => 3-hydroxypalmitoyl-acp + NADP  (cytosol)

394. 3-hydroxyacyl-thioester dehydratase (rxn12994_c0)
   3-hydroxypalmitoyl-acp => H2O + (2E)-Hexadecenoyl-[acp]  (cytosol)

395. 3-oxoacyl-[acyl-carrier-protein] reductase (rxn12942_c0)
   NADPH + H+ + 3-oxododecanoyl-acp => NADP + 3-hydroxydodecanoyl-acp  (cytosol)

396. 3-hydroxyacyl-[acyl-carrier-protein] dehydrase (rxn12932_c0)
   3-hydroxydodecanoyl-acp => H2O + (2E)-Dodecenoyl-[acp]  (cytosol)

397. 3-oxoacyl-[acyl-carrier-protein] reductase (rxn12941_c0)
   NADPH + H+ + 3-oxodecanoyl-acp => NADP + 3-hydroxydecanoyl-acp  (cytosol)

398. 3-hydroxyacyl-[acyl-carrier-protein] dehydrase (rxn12930_c0)
   3-hydroxydecanoyl-acp => H2O + (2E)-Decenoyl-[acp]  (cytosol)

399. CYSTATHIONASE-RXN (rxn19346_c0)
   H2O + (2R)-2-azaniumyl-4-{[(2R)-2-azaniumyl-2-carboxylatoethyl]sulfanyl}butanoate => L-Cysteine + L-Homoserine  (cytosol)

400. rxn47493_c0
   NH3 + phosphoribulosylformimino-AICAR-phosphate => H2O + H+ + D-erythro-imidazol-glycerol-phosphate + AICAR  (cytosol)

401. biotin-carboxyl-carrier-protein:carbon-dioxide ligase (ADP-forming) (rxn06672_c0), EC 6.3.4.14
   H2CO3 + Holo-[carboxylase] + ATP => Carboxybiotin-carboxyl-carrier protein + ADP + Phosphate + H+  (cytosol)
   Genes: accB [WP_010436174.1] and WP_014885608.1 and accC [WP_003860388.1]

402. Acetyl-CoA:carbon-dioxide ligase (ADP-forming) (rxn06673_c0), EC 6.4.1.2
   Acetyl-CoA + Carboxybiotin-carboxyl-carrier protein => Malonyl-CoA + Holo-[carboxylase]  (cytosol)
   Genes: accA [WP_013095666.1] and accD [WP_014884667.1]

403. reduced-riboflavin:NAD+ oxidoreductase (rxn08521_c0), EC 1.5.1.30, 1.5.1.41
   Riboflavin + NADH + 2 H+ <=> Reduced riboflavin + NAD  (cytosol)
   Genes: fre [WP_014885614.1]

404. reduced-riboflavin:NADP+ oxidoreductase (rxn03976_c0), EC 1.5.1.30, 1.5.1.41
   NADP + Reduced riboflavin <=> NADPH + 2 H+ + Riboflavin  (cytosol)
   Genes: fre [WP_014885614.1]